ecModel_batch (SysBioChalmers/EnzymeConstrained_humanModels): Estrogen metabolism (part 3 of 8)
Organism: Homo sapiens
1533 reactions and 81 genes.

414. (No17)
   1.7147e-05 prot_P33261 [extracellular] + pmet_HMR_2029 [cytosol] → 19-hydroxytestosterone [cytosol] + H2O [cytosol]
   Genes: CYP2C19

415. (No18)
   2.2694e-06 prot_Q96SQ9 [extracellular] + pmet_HMR_2029 [cytosol] → 19-hydroxytestosterone [cytosol] + H2O [cytosol]
   Genes: CYP2S1

416. (No19)
   0.0006065 prot_Q9HBI6 [extracellular] + pmet_HMR_2029 [cytosol] → 19-hydroxytestosterone [cytosol] + H2O [cytosol]
   Genes: CYP4F11

417. (No20)
   2.2694e-06 prot_Q86W10 [extracellular] + pmet_HMR_2029 [cytosol] → 19-hydroxytestosterone [cytosol] + H2O [cytosol]
   Genes: CYP4Z1

418. (No21)
   2.2694e-06 prot_Q9HCS2 [extracellular] + pmet_HMR_2029 [cytosol] → 19-hydroxytestosterone [cytosol] + H2O [cytosol]
   Genes: CYP4F12

419. (No22)
   2.2694e-06 prot_Q8N118 [extracellular] + pmet_HMR_2029 [cytosol] → 19-hydroxytestosterone [cytosol] + H2O [cytosol]
   Genes: CYP4X1

420. (No23)
   2.2694e-06 prot_P98187 [extracellular] + pmet_HMR_2029 [cytosol] → 19-hydroxytestosterone [cytosol] + H2O [cytosol]
   Genes: CYP4F8

421. (No24)
   1.7147e-05 prot_P20813 [extracellular] + pmet_HMR_2029 [cytosol] → 19-hydroxytestosterone [cytosol] + H2O [cytosol]
   Genes: CYP2B6

422. (No25)
   2.2694e-06 prot_P24903 [extracellular] + pmet_HMR_2029 [cytosol] → 19-hydroxytestosterone [cytosol] + H2O [cytosol]
   Genes: CYP2F1

423. (No26)
   2.2694e-06 prot_Q16696 [extracellular] + pmet_HMR_2029 [cytosol] → 19-hydroxytestosterone [cytosol] + H2O [cytosol]
   Genes: CYP2A13

424. (No27)
   2.2694e-06 prot_P20853 [extracellular] + pmet_HMR_2029 [cytosol] → 19-hydroxytestosterone [cytosol] + H2O [cytosol]
   Genes: CYP2A7

425. (No28)
   1.7147e-05 prot_P11509 [extracellular] + pmet_HMR_2029 [cytosol] → 19-hydroxytestosterone [cytosol] + H2O [cytosol]
   Genes: CYP2A6

426. (arm)
   4-androstene-3,17-dione + 2 H+ + O2 → pmet_HMR_2032  (cytosol)
   Genes: CYP3A43 or CYP2D6 or CYP3A5 or CYP2C18 or CYP2E1 or CYP2J2 or CYP19A1 or CYP1B1 or CYP2C9 or CYP2C8 or CYP1A1 or CYP1A2 or CYP4B1 or CYP2U1 or CYP3A4 or CYP3A7 or CYP2C19 or CYP2S1 or CYP4F11 or CYP4Z1 or CYP4F12 or CYP4X1 or CYP4F8 or CYP2B6 or CYP2F1 or CYP2A13 or CYP2A7 or CYP2A6 or ENSG00000272532 or ENSG00000275211 or ENSG00000280905 or CYP3A7-CYP3A51P or ENSG00000282966 or ENSG00000283284

427. (No1)
   2.2694e-06 prot_Q9HB55 [extracellular] + pmet_HMR_2032 [cytosol] → 19-hydroxyandrostenedione [cytosol] + H2O [cytosol]
   Genes: CYP3A43

428. (arm)
   19-hydroxyandrostenedione + 2 H+ + O2 → pmet_HMR_2033  (cytosol)
   Genes: CYP3A43 or CYP2D6 or CYP3A5 or CYP2C18 or CYP2E1 or CYP2J2 or CYP19A1 or CYP1B1 or CYP2C9 or CYP2C8 or CYP1A1 or CYP1A2 or CYP4B1 or CYP2U1 or CYP3A4 or CYP3A7 or CYP2C19 or CYP2S1 or CYP4F11 or CYP4Z1 or CYP4F12 or CYP4X1 or CYP4F8 or CYP2B6 or CYP2F1 or CYP2A13 or CYP2A7 or CYP2A6 or ENSG00000272532 or ENSG00000275211 or ENSG00000280905 or CYP3A7-CYP3A51P or ENSG00000282966 or ENSG00000283284

429. (No1)
   2.2694e-06 prot_Q9HB55 [extracellular] + pmet_HMR_2033 [cytosol] → 19-oxoandrostenedione [cytosol] + 2 H2O [cytosol]
   Genes: CYP3A43

430. (arm)
   19-oxoandrostenedione + 2 H+ + O2 → pmet_HMR_2034  (cytosol)
   Genes: CYP3A43 or CYP2D6 or CYP3A5 or CYP2C18 or CYP2E1 or CYP2J2 or CYP19A1 or CYP1B1 or CYP2C9 or CYP2C8 or CYP1A1 or CYP1A2 or CYP4B1 or CYP2U1 or CYP3A4 or CYP3A7 or CYP2C19 or CYP2S1 or CYP4F11 or CYP4Z1 or CYP4F12 or CYP4X1 or CYP4F8 or CYP2B6 or CYP2F1 or CYP2A13 or CYP2A7 or CYP2A6 or ENSG00000272532 or ENSG00000275211 or ENSG00000280905 or CYP3A7-CYP3A51P or ENSG00000282966 or ENSG00000283284

431. (No1)
   2.2694e-06 prot_Q9HB55 [extracellular] + pmet_HMR_2034 [cytosol] → estrone [cytosol] + formate [cytosol] + H2O [cytosol]
   Genes: CYP3A43

432. (arm)
   estrone + H+ + NADPH → pmet_HMR_2036  (cytosol)
   Genes: HSD17B6 or HSD17B2 or HSD17B1 or ENSG00000112474 or HSD17B7 or HSD17B12 or HSD17B11 or HSD17B8 or ENSG00000225312 or ENSG00000228357 or ENSG00000228712 or ENSG00000232357

433. (No1)
   4.7893e-05 prot_O14756 [extracellular] + pmet_HMR_2036 [cytosol] → estradiol-17beta [cytosol] + NADP+ [cytosol]
   Genes: HSD17B6

434. (No2)
   4.7893e-05 prot_P37059 [extracellular] + pmet_HMR_2036 [cytosol] → estradiol-17beta [cytosol] + NADP+ [cytosol]
   Genes: HSD17B2

435. (No3)
   4.7893e-05 prot_P14061 [extracellular] + pmet_HMR_2036 [cytosol] → estradiol-17beta [cytosol] + NADP+ [cytosol]
   Genes: HSD17B1

436. (No4)
   1.5518e-06 prot_Q92506 [extracellular] + pmet_HMR_2036 [cytosol] → estradiol-17beta [cytosol] + NADP+ [cytosol]
   Genes: ENSG00000112474

437. (No5)
   4.7893e-05 prot_P56937 [extracellular] + pmet_HMR_2036 [cytosol] → estradiol-17beta [cytosol] + NADP+ [cytosol]
   Genes: HSD17B7

438. (No6)
   1.5518e-06 prot_Q53GQ0 [extracellular] + pmet_HMR_2036 [cytosol] → estradiol-17beta [cytosol] + NADP+ [cytosol]
   Genes: HSD17B12

439. (No7)
   4.7893e-05 prot_Q8NBQ5 [extracellular] + pmet_HMR_2036 [cytosol] → estradiol-17beta [cytosol] + NADP+ [cytosol]
   Genes: HSD17B11

440. (No1)
   estrone [cytosol] + PAPS [cytosol] + 0.00053419 prot_P49888 [extracellular] → estrone 3-sulfate [cytosol] + PAP [cytosol]
   Genes: SULT1E1

441. (arm)
   estrone 3-sulfate + H2O → pmet_HMR_2038  (cytosol)
   Genes: ARSD or STS or ARSL

442. (No1)
   pmet_HMR_2038 [cytosol] + 1.6534e-05 prot_P51689 [extracellular] → estrone [cytosol] + H+ [cytosol] + sulfate [cytosol]
   Genes: ARSD

443. (No1)
   estrone [cytosol] + H+ [cytosol] + NADPH [cytosol] + O2 [cytosol] + 2.1786e-05 prot_P08684 [extracellular] → 4-hydroxyestrone [cytosol] + H2O [cytosol] + NADP+ [cytosol]
   Genes: CYP3A4

444. (arm)
   4-hydroxyestrone + SAM → pmet_HMR_2052  (cytosol)
   Genes: COMT or LRRC51 or TOMT

445. (No1)
   0.00028058 prot_P21964 [extracellular] + pmet_HMR_2052 [cytosol] → 4-methoxyestrone [cytosol] + H+ [cytosol] + SAH [cytosol]
   Genes: COMT

446. (reversible) (arm)
   4-methoxyestrone + H+ + SAH → pmet_HMR_2052_REV  (cytosol)
   Genes: COMT or LRRC51 or TOMT

447. (reversible) (No1)
   0.00028058 prot_P21964 [extracellular] + pmet_HMR_2052_REV [cytosol] → 4-hydroxyestrone [cytosol] + SAM [cytosol]
   Genes: COMT

448. (arm)
   4-hydroxyestrone + H2O2 → pmet_HMR_2076  (cytosol)
   Genes: MPO or TPO or PRDX6 or EPX or LPO or ENSG00000277603

449. (No1)
   8.6806e-07 prot_P05164 [extracellular] + pmet_HMR_2076 [cytosol] → estrone-3,4-semiquinone [cytosol] + 2 H+ [cytosol] + H2O [cytosol]
   Genes: MPO

450. HMR_2079
   estrone-3,4-semiquinone + O2 → estrone-3,4-quinone + O2-  (cytosol)

451. (reversible) (arm)
   estrone-3,4-semiquinone + 2 H+ + H2O → pmet_HMR_2076_REV  (cytosol)
   Genes: MPO or TPO or PRDX6 or EPX or LPO or ENSG00000277603

452. (reversible) (No1)
   8.6806e-07 prot_P05164 [extracellular] + pmet_HMR_2076_REV [cytosol] → 4-hydroxyestrone [cytosol] + H2O2 [cytosol]
   Genes: MPO

453. (reversible) (No2)
   8.0283e-06 prot_P07202 [extracellular] + pmet_HMR_2076_REV [cytosol] → 4-hydroxyestrone [cytosol] + H2O2 [cytosol]
   Genes: TPO

454. (reversible) (No3)
   1.3275e-08 prot_P30041 [extracellular] + pmet_HMR_2076_REV [cytosol] → 4-hydroxyestrone [cytosol] + H2O2 [cytosol]
   Genes: PRDX6

455. (reversible) (No4)
   2.0425e-05 prot_P11678 [extracellular] + pmet_HMR_2076_REV [cytosol] → 4-hydroxyestrone [cytosol] + H2O2 [cytosol]
   Genes: EPX

456. (reversible) (No5)
   2.0425e-05 prot_P22079 [extracellular] + pmet_HMR_2076_REV [cytosol] → 4-hydroxyestrone [cytosol] + H2O2 [cytosol]
   Genes: LPO

457. (No2)
   8.0283e-06 prot_P07202 [extracellular] + pmet_HMR_2076 [cytosol] → estrone-3,4-semiquinone [cytosol] + 2 H+ [cytosol] + H2O [cytosol]
   Genes: TPO

458. (No3)
   2.9026e-07 prot_P30041 [extracellular] + pmet_HMR_2076 [cytosol] → estrone-3,4-semiquinone [cytosol] + 2 H+ [cytosol] + H2O [cytosol]
   Genes: PRDX6

459. (No4)
   4.5314e-05 prot_P11678 [extracellular] + pmet_HMR_2076 [cytosol] → estrone-3,4-semiquinone [cytosol] + 2 H+ [cytosol] + H2O [cytosol]
   Genes: EPX

460. (No5)
   4.5314e-05 prot_P22079 [extracellular] + pmet_HMR_2076 [cytosol] → estrone-3,4-semiquinone [cytosol] + 2 H+ [cytosol] + H2O [cytosol]
   Genes: LPO

461. (reversible) (No2)
   0.00028058 prot_Q8WZ04 [extracellular] + pmet_HMR_2052_REV [cytosol] → 4-hydroxyestrone [cytosol] + SAM [cytosol]
   Genes: LRRC51

462. (No2)
   0.00028058 prot_Q8WZ04 [extracellular] + pmet_HMR_2052 [cytosol] → 4-methoxyestrone [cytosol] + H+ [cytosol] + SAH [cytosol]
   Genes: LRRC51

463. (arm)
   estrone + H+ + NADPH + O2 → pmet_HMR_2053  (cytosol)
   Genes: CYP3A43 or CYP2D6 or CYP3A5 or CYP2C18 or CYP2E1 or CYP2J2 or CYP19A1 or CYP1B1 or CYP2C9 or CYP2C8 or CYP1A1 or CYP1A2 or CYP4B1 or CYP2U1 or CYP3A4 or CYP3A7 or CYP2C19 or CYP2S1 or CYP4F11 or CYP4Z1 or CYP4F12 or CYP4X1 or CYP4F8 or CYP2B6 or CYP2F1 or CYP2A13 or CYP2A7 or CYP2A6

464. (No1)
   2.1786e-05 prot_Q9HB55 [extracellular] + pmet_HMR_2053 [cytosol] → 16alpha-hydroxyestrone [cytosol] + H2O [cytosol] + NADP+ [cytosol]
   Genes: CYP3A43

465. (No2)
   2.1786e-05 prot_P10635 [extracellular] + pmet_HMR_2053 [cytosol] → 16alpha-hydroxyestrone [cytosol] + H2O [cytosol] + NADP+ [cytosol]
   Genes: CYP2D6

466. (No3)
   2.1786e-05 prot_P20815 [extracellular] + pmet_HMR_2053 [cytosol] → 16alpha-hydroxyestrone [cytosol] + H2O [cytosol] + NADP+ [cytosol]
   Genes: CYP3A5

467. (No4)
   2.1786e-05 prot_P33260 [extracellular] + pmet_HMR_2053 [cytosol] → 16alpha-hydroxyestrone [cytosol] + H2O [cytosol] + NADP+ [cytosol]
   Genes: CYP2C18

468. (No5)
   1.177e-05 prot_P05181 [extracellular] + pmet_HMR_2053 [cytosol] → 16alpha-hydroxyestrone [cytosol] + H2O [cytosol] + NADP+ [cytosol]
   Genes: CYP2E1

469. (No6)
   2.1786e-05 prot_P51589 [extracellular] + pmet_HMR_2053 [cytosol] → 16alpha-hydroxyestrone [cytosol] + H2O [cytosol] + NADP+ [cytosol]
   Genes: CYP2J2

470. (No7)
   5.3163e-06 prot_P11511 [extracellular] + pmet_HMR_2053 [cytosol] → 16alpha-hydroxyestrone [cytosol] + H2O [cytosol] + NADP+ [cytosol]
   Genes: CYP19A1

471. (No8)
   2.1786e-05 prot_Q16678 [extracellular] + pmet_HMR_2053 [cytosol] → 16alpha-hydroxyestrone [cytosol] + H2O [cytosol] + NADP+ [cytosol]
   Genes: CYP1B1

472. (No9)
   1.177e-05 prot_P11712 [extracellular] + pmet_HMR_2053 [cytosol] → 16alpha-hydroxyestrone [cytosol] + H2O [cytosol] + NADP+ [cytosol]
   Genes: CYP2C9

473. (No10)
   2.1786e-05 prot_P10632 [extracellular] + pmet_HMR_2053 [cytosol] → 16alpha-hydroxyestrone [cytosol] + H2O [cytosol] + NADP+ [cytosol]
   Genes: CYP2C8

474. (No11)
   2.1786e-05 prot_P04798 [extracellular] + pmet_HMR_2053 [cytosol] → 16alpha-hydroxyestrone [cytosol] + H2O [cytosol] + NADP+ [cytosol]
   Genes: CYP1A1

475. (No12)
   2.1786e-05 prot_P05177 [extracellular] + pmet_HMR_2053 [cytosol] → 16alpha-hydroxyestrone [cytosol] + H2O [cytosol] + NADP+ [cytosol]
   Genes: CYP1A2

476. (No13)
   2.1786e-05 prot_P13584 [extracellular] + pmet_HMR_2053 [cytosol] → 16alpha-hydroxyestrone [cytosol] + H2O [cytosol] + NADP+ [cytosol]
   Genes: CYP4B1

477. (No14)
   2.1786e-05 prot_Q7Z449 [extracellular] + pmet_HMR_2053 [cytosol] → 16alpha-hydroxyestrone [cytosol] + H2O [cytosol] + NADP+ [cytosol]
   Genes: CYP2U1

478. (No15)
   2.1786e-05 prot_P08684 [extracellular] + pmet_HMR_2053 [cytosol] → 16alpha-hydroxyestrone [cytosol] + H2O [cytosol] + NADP+ [cytosol]
   Genes: CYP3A4

479. (No16)
   2.1786e-05 prot_P24462 [extracellular] + pmet_HMR_2053 [cytosol] → 16alpha-hydroxyestrone [cytosol] + H2O [cytosol] + NADP+ [cytosol]
   Genes: CYP3A7

480. (No17)
   1.177e-05 prot_P33261 [extracellular] + pmet_HMR_2053 [cytosol] → 16alpha-hydroxyestrone [cytosol] + H2O [cytosol] + NADP+ [cytosol]
   Genes: CYP2C19

481. (No18)
   2.1786e-05 prot_Q96SQ9 [extracellular] + pmet_HMR_2053 [cytosol] → 16alpha-hydroxyestrone [cytosol] + H2O [cytosol] + NADP+ [cytosol]
   Genes: CYP2S1

482. (No19)
   0.0006065 prot_Q9HBI6 [extracellular] + pmet_HMR_2053 [cytosol] → 16alpha-hydroxyestrone [cytosol] + H2O [cytosol] + NADP+ [cytosol]
   Genes: CYP4F11

483. (No20)
   2.1786e-05 prot_Q86W10 [extracellular] + pmet_HMR_2053 [cytosol] → 16alpha-hydroxyestrone [cytosol] + H2O [cytosol] + NADP+ [cytosol]
   Genes: CYP4Z1

484. (No21)
   2.1786e-05 prot_Q9HCS2 [extracellular] + pmet_HMR_2053 [cytosol] → 16alpha-hydroxyestrone [cytosol] + H2O [cytosol] + NADP+ [cytosol]
   Genes: CYP4F12

485. (No22)
   2.1786e-05 prot_Q8N118 [extracellular] + pmet_HMR_2053 [cytosol] → 16alpha-hydroxyestrone [cytosol] + H2O [cytosol] + NADP+ [cytosol]
   Genes: CYP4X1

486. (No23)
   2.1786e-05 prot_P98187 [extracellular] + pmet_HMR_2053 [cytosol] → 16alpha-hydroxyestrone [cytosol] + H2O [cytosol] + NADP+ [cytosol]
   Genes: CYP4F8

487. (No24)
   1.177e-05 prot_P20813 [extracellular] + pmet_HMR_2053 [cytosol] → 16alpha-hydroxyestrone [cytosol] + H2O [cytosol] + NADP+ [cytosol]
   Genes: CYP2B6

488. (No25)
   2.1786e-05 prot_P24903 [extracellular] + pmet_HMR_2053 [cytosol] → 16alpha-hydroxyestrone [cytosol] + H2O [cytosol] + NADP+ [cytosol]
   Genes: CYP2F1

489. (No26)
   2.1786e-05 prot_Q16696 [extracellular] + pmet_HMR_2053 [cytosol] → 16alpha-hydroxyestrone [cytosol] + H2O [cytosol] + NADP+ [cytosol]
   Genes: CYP2A13

490. (No27)
   2.1786e-05 prot_P20853 [extracellular] + pmet_HMR_2053 [cytosol] → 16alpha-hydroxyestrone [cytosol] + H2O [cytosol] + NADP+ [cytosol]
   Genes: CYP2A7

491. (No28)
   1.177e-05 prot_P11509 [extracellular] + pmet_HMR_2053 [cytosol] → 16alpha-hydroxyestrone [cytosol] + H2O [cytosol] + NADP+ [cytosol]
   Genes: CYP2A6

492. (No1)
   estrone [cytosol] + H+ [cytosol] + NADPH [cytosol] + O2 [cytosol] + 2.1786e-05 prot_P08684 [extracellular] → 2-hydroxyestrone [cytosol] + H2O [cytosol] + NADP+ [cytosol]
   Genes: CYP3A4

493. (arm)
   2-hydroxyestrone + SAM → pmet_HMR_2058  (cytosol)
   Genes: COMT or LRRC51 or TOMT

494. (No1)
   0.00028058 prot_P21964 [extracellular] + pmet_HMR_2058 [cytosol] → 2-methoxyestrone [cytosol] + H+ [cytosol] + SAH [cytosol]
   Genes: COMT

495. (reversible) (arm)
   2-methoxyestrone + H+ + SAH → pmet_HMR_2058_REV  (cytosol)
   Genes: COMT or LRRC51 or TOMT

496. (reversible) (No1)
   0.00028058 prot_P21964 [extracellular] + pmet_HMR_2058_REV [cytosol] → 2-hydroxyestrone [cytosol] + SAM [cytosol]
   Genes: COMT

497. (arm)
   2-hydroxyestrone + H2O2 → pmet_HMR_2061  (cytosol)
   Genes: MPO or TPO or PRDX6 or EPX or LPO or ENSG00000277603

498. (No1)
   8.6806e-07 prot_P05164 [extracellular] + pmet_HMR_2061 [cytosol] → estrone-2,3-semiquinone [cytosol] + 2 H+ [cytosol] + H2O [cytosol]
   Genes: MPO

499. HMR_2064
   estrone-2,3-semiquinone + O2 → estrone-2,3-quinone + O2-  (cytosol)

500. (reversible) (arm)
   estrone-2,3-semiquinone + 2 H+ + H2O → pmet_HMR_2061_REV  (cytosol)
   Genes: MPO or TPO or PRDX6 or EPX or LPO or ENSG00000277603

501. (reversible) (No1)
   8.6806e-07 prot_P05164 [extracellular] + pmet_HMR_2061_REV [cytosol] → 2-hydroxyestrone [cytosol] + H2O2 [cytosol]
   Genes: MPO

502. (reversible) (arm)
   2-hydroxyestrone + SAM → pmet_HMR_2060_REV  (cytosol)
   Genes: COMT or LRRC51 or TOMT

503. (reversible) (No1)
   0.00028058 prot_P21964 [extracellular] + pmet_HMR_2060_REV [cytosol] → 2-hydroxy-3-methoxyestrone [cytosol] + H+ [cytosol] + SAH [cytosol]
   Genes: COMT

504. (arm)
   2-hydroxy-3-methoxyestrone + H+ + SAH → pmet_HMR_2060  (cytosol)
   Genes: COMT or LRRC51 or TOMT

505. (No1)
   0.00028058 prot_P21964 [extracellular] + pmet_HMR_2060 [cytosol] → 2-hydroxyestrone [cytosol] + SAM [cytosol]
   Genes: COMT

506. (No2)
   0.00028058 prot_Q8WZ04 [extracellular] + pmet_HMR_2060 [cytosol] → 2-hydroxyestrone [cytosol] + SAM [cytosol]
   Genes: LRRC51

507. (reversible) (No2)
   0.00028058 prot_Q8WZ04 [extracellular] + pmet_HMR_2060_REV [cytosol] → 2-hydroxy-3-methoxyestrone [cytosol] + H+ [cytosol] + SAH [cytosol]
   Genes: LRRC51

508. (reversible) (No2)
   8.0283e-06 prot_P07202 [extracellular] + pmet_HMR_2061_REV [cytosol] → 2-hydroxyestrone [cytosol] + H2O2 [cytosol]
   Genes: TPO

509. (reversible) (No3)
   1.3275e-08 prot_P30041 [extracellular] + pmet_HMR_2061_REV [cytosol] → 2-hydroxyestrone [cytosol] + H2O2 [cytosol]
   Genes: PRDX6

510. (reversible) (No4)
   2.0425e-05 prot_P11678 [extracellular] + pmet_HMR_2061_REV [cytosol] → 2-hydroxyestrone [cytosol] + H2O2 [cytosol]
   Genes: EPX

511. (reversible) (No5)
   2.0425e-05 prot_P22079 [extracellular] + pmet_HMR_2061_REV [cytosol] → 2-hydroxyestrone [cytosol] + H2O2 [cytosol]
   Genes: LPO

512. (No2)
   8.0283e-06 prot_P07202 [extracellular] + pmet_HMR_2061 [cytosol] → estrone-2,3-semiquinone [cytosol] + 2 H+ [cytosol] + H2O [cytosol]
   Genes: TPO

513. (No3)
   2.9026e-07 prot_P30041 [extracellular] + pmet_HMR_2061 [cytosol] → estrone-2,3-semiquinone [cytosol] + 2 H+ [cytosol] + H2O [cytosol]
   Genes: PRDX6

514. (No4)
   4.5314e-05 prot_P11678 [extracellular] + pmet_HMR_2061 [cytosol] → estrone-2,3-semiquinone [cytosol] + 2 H+ [cytosol] + H2O [cytosol]
   Genes: EPX

515. (No5)
   4.5314e-05 prot_P22079 [extracellular] + pmet_HMR_2061 [cytosol] → estrone-2,3-semiquinone [cytosol] + 2 H+ [cytosol] + H2O [cytosol]
   Genes: LPO

516. (reversible) (No2)
   0.00028058 prot_Q8WZ04 [extracellular] + pmet_HMR_2058_REV [cytosol] → 2-hydroxyestrone [cytosol] + SAM [cytosol]
   Genes: LRRC51

517. (No2)
   0.00028058 prot_Q8WZ04 [extracellular] + pmet_HMR_2058 [cytosol] → 2-methoxyestrone [cytosol] + H+ [cytosol] + SAH [cytosol]
   Genes: LRRC51

518. (No2)
   4.2867e-05 prot_P08842 [extracellular] + pmet_HMR_2038 [cytosol] → estrone [cytosol] + H+ [cytosol] + sulfate [cytosol]
   Genes: STS

519. (No3)
   pmet_HMR_2038 [cytosol] + 1.6534e-05 prot_P51690 [extracellular] → estrone [cytosol] + H+ [cytosol] + sulfate [cytosol]
   Genes: ARSL

520. (No2)
   2.2694e-06 prot_P10635 [extracellular] + pmet_HMR_2034 [cytosol] → estrone [cytosol] + formate [cytosol] + H2O [cytosol]
   Genes: CYP2D6

521. (No3)
   2.2694e-06 prot_P20815 [extracellular] + pmet_HMR_2034 [cytosol] → estrone [cytosol] + formate [cytosol] + H2O [cytosol]
   Genes: CYP3A5

522. (No4)
   2.2694e-06 prot_P33260 [extracellular] + pmet_HMR_2034 [cytosol] → estrone [cytosol] + formate [cytosol] + H2O [cytosol]
   Genes: CYP2C18

523. (No5)
   1.7147e-05 prot_P05181 [extracellular] + pmet_HMR_2034 [cytosol] → estrone [cytosol] + formate [cytosol] + H2O [cytosol]
   Genes: CYP2E1

524. (No6)
   2.2694e-06 prot_P51589 [extracellular] + pmet_HMR_2034 [cytosol] → estrone [cytosol] + formate [cytosol] + H2O [cytosol]
   Genes: CYP2J2

525. (No7)
   5.3163e-06 prot_P11511 [extracellular] + pmet_HMR_2034 [cytosol] → estrone [cytosol] + formate [cytosol] + H2O [cytosol]
   Genes: CYP19A1

526. (No8)
   2.2694e-06 prot_Q16678 [extracellular] + pmet_HMR_2034 [cytosol] → estrone [cytosol] + formate [cytosol] + H2O [cytosol]
   Genes: CYP1B1

527. (No9)
   1.7147e-05 prot_P11712 [extracellular] + pmet_HMR_2034 [cytosol] → estrone [cytosol] + formate [cytosol] + H2O [cytosol]
   Genes: CYP2C9

528. (No10)
   2.2694e-06 prot_P10632 [extracellular] + pmet_HMR_2034 [cytosol] → estrone [cytosol] + formate [cytosol] + H2O [cytosol]
   Genes: CYP2C8

529. (No11)
   2.2694e-06 prot_P04798 [extracellular] + pmet_HMR_2034 [cytosol] → estrone [cytosol] + formate [cytosol] + H2O [cytosol]
   Genes: CYP1A1

530. (No12)
   2.2694e-06 prot_P05177 [extracellular] + pmet_HMR_2034 [cytosol] → estrone [cytosol] + formate [cytosol] + H2O [cytosol]
   Genes: CYP1A2

531. (No13)
   2.2694e-06 prot_P13584 [extracellular] + pmet_HMR_2034 [cytosol] → estrone [cytosol] + formate [cytosol] + H2O [cytosol]
   Genes: CYP4B1

532. (No14)
   2.2694e-06 prot_Q7Z449 [extracellular] + pmet_HMR_2034 [cytosol] → estrone [cytosol] + formate [cytosol] + H2O [cytosol]
   Genes: CYP2U1

533. (No15)
   0.0022222 prot_P08684 [extracellular] + pmet_HMR_2034 [cytosol] → estrone [cytosol] + formate [cytosol] + H2O [cytosol]
   Genes: CYP3A4

534. (No16)
   2.2694e-06 prot_P24462 [extracellular] + pmet_HMR_2034 [cytosol] → estrone [cytosol] + formate [cytosol] + H2O [cytosol]
   Genes: CYP3A7

535. (No17)
   1.7147e-05 prot_P33261 [extracellular] + pmet_HMR_2034 [cytosol] → estrone [cytosol] + formate [cytosol] + H2O [cytosol]
   Genes: CYP2C19

536. (No18)
   2.2694e-06 prot_Q96SQ9 [extracellular] + pmet_HMR_2034 [cytosol] → estrone [cytosol] + formate [cytosol] + H2O [cytosol]
   Genes: CYP2S1

537. (No19)
   0.0006065 prot_Q9HBI6 [extracellular] + pmet_HMR_2034 [cytosol] → estrone [cytosol] + formate [cytosol] + H2O [cytosol]
   Genes: CYP4F11

538. (No20)
   2.2694e-06 prot_Q86W10 [extracellular] + pmet_HMR_2034 [cytosol] → estrone [cytosol] + formate [cytosol] + H2O [cytosol]
   Genes: CYP4Z1

539. (No21)
   2.2694e-06 prot_Q9HCS2 [extracellular] + pmet_HMR_2034 [cytosol] → estrone [cytosol] + formate [cytosol] + H2O [cytosol]
   Genes: CYP4F12

540. (No22)
   2.2694e-06 prot_Q8N118 [extracellular] + pmet_HMR_2034 [cytosol] → estrone [cytosol] + formate [cytosol] + H2O [cytosol]
   Genes: CYP4X1

541. (No23)
   2.2694e-06 prot_P98187 [extracellular] + pmet_HMR_2034 [cytosol] → estrone [cytosol] + formate [cytosol] + H2O [cytosol]
   Genes: CYP4F8

542. (No24)
   1.7147e-05 prot_P20813 [extracellular] + pmet_HMR_2034 [cytosol] → estrone [cytosol] + formate [cytosol] + H2O [cytosol]
   Genes: CYP2B6

543. (No25)
   2.2694e-06 prot_P24903 [extracellular] + pmet_HMR_2034 [cytosol] → estrone [cytosol] + formate [cytosol] + H2O [cytosol]
   Genes: CYP2F1

544. (No26)
   2.2694e-06 prot_Q16696 [extracellular] + pmet_HMR_2034 [cytosol] → estrone [cytosol] + formate [cytosol] + H2O [cytosol]
   Genes: CYP2A13

545. (No27)
   2.2694e-06 prot_P20853 [extracellular] + pmet_HMR_2034 [cytosol] → estrone [cytosol] + formate [cytosol] + H2O [cytosol]
   Genes: CYP2A7

546. (No28)
   1.7147e-05 prot_P11509 [extracellular] + pmet_HMR_2034 [cytosol] → estrone [cytosol] + formate [cytosol] + H2O [cytosol]
   Genes: CYP2A6

547. (No2)
   2.2694e-06 prot_P10635 [extracellular] + pmet_HMR_2033 [cytosol] → 19-oxoandrostenedione [cytosol] + 2 H2O [cytosol]
   Genes: CYP2D6

548. (No3)
   2.2694e-06 prot_P20815 [extracellular] + pmet_HMR_2033 [cytosol] → 19-oxoandrostenedione [cytosol] + 2 H2O [cytosol]
   Genes: CYP3A5

549. (No4)
   2.2694e-06 prot_P33260 [extracellular] + pmet_HMR_2033 [cytosol] → 19-oxoandrostenedione [cytosol] + 2 H2O [cytosol]
   Genes: CYP2C18

550. (No5)
   1.7147e-05 prot_P05181 [extracellular] + pmet_HMR_2033 [cytosol] → 19-oxoandrostenedione [cytosol] + 2 H2O [cytosol]
   Genes: CYP2E1

551. (No6)
   2.2694e-06 prot_P51589 [extracellular] + pmet_HMR_2033 [cytosol] → 19-oxoandrostenedione [cytosol] + 2 H2O [cytosol]
   Genes: CYP2J2

552. (No7)
   5.3163e-06 prot_P11511 [extracellular] + pmet_HMR_2033 [cytosol] → 19-oxoandrostenedione [cytosol] + 2 H2O [cytosol]
   Genes: CYP19A1

553. (No8)
   2.2694e-06 prot_Q16678 [extracellular] + pmet_HMR_2033 [cytosol] → 19-oxoandrostenedione [cytosol] + 2 H2O [cytosol]
   Genes: CYP1B1

554. (No9)
   1.7147e-05 prot_P11712 [extracellular] + pmet_HMR_2033 [cytosol] → 19-oxoandrostenedione [cytosol] + 2 H2O [cytosol]
   Genes: CYP2C9

555. (No10)
   2.2694e-06 prot_P10632 [extracellular] + pmet_HMR_2033 [cytosol] → 19-oxoandrostenedione [cytosol] + 2 H2O [cytosol]
   Genes: CYP2C8

556. (No11)
   2.2694e-06 prot_P04798 [extracellular] + pmet_HMR_2033 [cytosol] → 19-oxoandrostenedione [cytosol] + 2 H2O [cytosol]
   Genes: CYP1A1

557. (No12)
   2.2694e-06 prot_P05177 [extracellular] + pmet_HMR_2033 [cytosol] → 19-oxoandrostenedione [cytosol] + 2 H2O [cytosol]
   Genes: CYP1A2

558. (No13)
   2.2694e-06 prot_P13584 [extracellular] + pmet_HMR_2033 [cytosol] → 19-oxoandrostenedione [cytosol] + 2 H2O [cytosol]
   Genes: CYP4B1

559. (No14)
   2.2694e-06 prot_Q7Z449 [extracellular] + pmet_HMR_2033 [cytosol] → 19-oxoandrostenedione [cytosol] + 2 H2O [cytosol]
   Genes: CYP2U1

560. (No15)
   0.0022222 prot_P08684 [extracellular] + pmet_HMR_2033 [cytosol] → 19-oxoandrostenedione [cytosol] + 2 H2O [cytosol]
   Genes: CYP3A4

561. (No16)
   2.2694e-06 prot_P24462 [extracellular] + pmet_HMR_2033 [cytosol] → 19-oxoandrostenedione [cytosol] + 2 H2O [cytosol]
   Genes: CYP3A7

562. (No17)
   1.7147e-05 prot_P33261 [extracellular] + pmet_HMR_2033 [cytosol] → 19-oxoandrostenedione [cytosol] + 2 H2O [cytosol]
   Genes: CYP2C19

563. (No18)
   2.2694e-06 prot_Q96SQ9 [extracellular] + pmet_HMR_2033 [cytosol] → 19-oxoandrostenedione [cytosol] + 2 H2O [cytosol]
   Genes: CYP2S1

564. (No19)
   0.0006065 prot_Q9HBI6 [extracellular] + pmet_HMR_2033 [cytosol] → 19-oxoandrostenedione [cytosol] + 2 H2O [cytosol]
   Genes: CYP4F11

565. (No20)
   2.2694e-06 prot_Q86W10 [extracellular] + pmet_HMR_2033 [cytosol] → 19-oxoandrostenedione [cytosol] + 2 H2O [cytosol]
   Genes: CYP4Z1

566. (No21)
   2.2694e-06 prot_Q9HCS2 [extracellular] + pmet_HMR_2033 [cytosol] → 19-oxoandrostenedione [cytosol] + 2 H2O [cytosol]
   Genes: CYP4F12

567. (No22)
   2.2694e-06 prot_Q8N118 [extracellular] + pmet_HMR_2033 [cytosol] → 19-oxoandrostenedione [cytosol] + 2 H2O [cytosol]
   Genes: CYP4X1

568. (No23)
   2.2694e-06 prot_P98187 [extracellular] + pmet_HMR_2033 [cytosol] → 19-oxoandrostenedione [cytosol] + 2 H2O [cytosol]
   Genes: CYP4F8

569. (No24)
   1.7147e-05 prot_P20813 [extracellular] + pmet_HMR_2033 [cytosol] → 19-oxoandrostenedione [cytosol] + 2 H2O [cytosol]
   Genes: CYP2B6

570. (No25)
   2.2694e-06 prot_P24903 [extracellular] + pmet_HMR_2033 [cytosol] → 19-oxoandrostenedione [cytosol] + 2 H2O [cytosol]
   Genes: CYP2F1

571. (No26)
   2.2694e-06 prot_Q16696 [extracellular] + pmet_HMR_2033 [cytosol] → 19-oxoandrostenedione [cytosol] + 2 H2O [cytosol]
   Genes: CYP2A13

572. (No27)
   2.2694e-06 prot_P20853 [extracellular] + pmet_HMR_2033 [cytosol] → 19-oxoandrostenedione [cytosol] + 2 H2O [cytosol]
   Genes: CYP2A7

573. (No28)
   1.7147e-05 prot_P11509 [extracellular] + pmet_HMR_2033 [cytosol] → 19-oxoandrostenedione [cytosol] + 2 H2O [cytosol]
   Genes: CYP2A6

574. (No2)
   2.2694e-06 prot_P10635 [extracellular] + pmet_HMR_2032 [cytosol] → 19-hydroxyandrostenedione [cytosol] + H2O [cytosol]
   Genes: CYP2D6

575. (No3)
   2.2694e-06 prot_P20815 [extracellular] + pmet_HMR_2032 [cytosol] → 19-hydroxyandrostenedione [cytosol] + H2O [cytosol]
   Genes: CYP3A5

576. (No4)
   2.2694e-06 prot_P33260 [extracellular] + pmet_HMR_2032 [cytosol] → 19-hydroxyandrostenedione [cytosol] + H2O [cytosol]
   Genes: CYP2C18

577. (No5)
   1.7147e-05 prot_P05181 [extracellular] + pmet_HMR_2032 [cytosol] → 19-hydroxyandrostenedione [cytosol] + H2O [cytosol]
   Genes: CYP2E1

578. (No6)
   2.2694e-06 prot_P51589 [extracellular] + pmet_HMR_2032 [cytosol] → 19-hydroxyandrostenedione [cytosol] + H2O [cytosol]
   Genes: CYP2J2

579. (No7)
   5.3163e-06 prot_P11511 [extracellular] + pmet_HMR_2032 [cytosol] → 19-hydroxyandrostenedione [cytosol] + H2O [cytosol]
   Genes: CYP19A1

580. (No8)
   2.2694e-06 prot_Q16678 [extracellular] + pmet_HMR_2032 [cytosol] → 19-hydroxyandrostenedione [cytosol] + H2O [cytosol]
   Genes: CYP1B1

581. (No9)
   1.7147e-05 prot_P11712 [extracellular] + pmet_HMR_2032 [cytosol] → 19-hydroxyandrostenedione [cytosol] + H2O [cytosol]
   Genes: CYP2C9

582. (No10)
   2.2694e-06 prot_P10632 [extracellular] + pmet_HMR_2032 [cytosol] → 19-hydroxyandrostenedione [cytosol] + H2O [cytosol]
   Genes: CYP2C8

583. (No11)
   2.2694e-06 prot_P04798 [extracellular] + pmet_HMR_2032 [cytosol] → 19-hydroxyandrostenedione [cytosol] + H2O [cytosol]
   Genes: CYP1A1

584. (No12)
   2.2694e-06 prot_P05177 [extracellular] + pmet_HMR_2032 [cytosol] → 19-hydroxyandrostenedione [cytosol] + H2O [cytosol]
   Genes: CYP1A2

585. (No13)
   2.2694e-06 prot_P13584 [extracellular] + pmet_HMR_2032 [cytosol] → 19-hydroxyandrostenedione [cytosol] + H2O [cytosol]
   Genes: CYP4B1

586. (No14)
   2.2694e-06 prot_Q7Z449 [extracellular] + pmet_HMR_2032 [cytosol] → 19-hydroxyandrostenedione [cytosol] + H2O [cytosol]
   Genes: CYP2U1

587. (No15)
   0.0022222 prot_P08684 [extracellular] + pmet_HMR_2032 [cytosol] → 19-hydroxyandrostenedione [cytosol] + H2O [cytosol]
   Genes: CYP3A4

588. (No16)
   2.2694e-06 prot_P24462 [extracellular] + pmet_HMR_2032 [cytosol] → 19-hydroxyandrostenedione [cytosol] + H2O [cytosol]
   Genes: CYP3A7

589. (No17)
   1.7147e-05 prot_P33261 [extracellular] + pmet_HMR_2032 [cytosol] → 19-hydroxyandrostenedione [cytosol] + H2O [cytosol]
   Genes: CYP2C19

590. (No18)
   2.2694e-06 prot_Q96SQ9 [extracellular] + pmet_HMR_2032 [cytosol] → 19-hydroxyandrostenedione [cytosol] + H2O [cytosol]
   Genes: CYP2S1

591. (No19)
   0.0006065 prot_Q9HBI6 [extracellular] + pmet_HMR_2032 [cytosol] → 19-hydroxyandrostenedione [cytosol] + H2O [cytosol]
   Genes: CYP4F11

592. (No20)
   2.2694e-06 prot_Q86W10 [extracellular] + pmet_HMR_2032 [cytosol] → 19-hydroxyandrostenedione [cytosol] + H2O [cytosol]
   Genes: CYP4Z1

593. (No21)
   2.2694e-06 prot_Q9HCS2 [extracellular] + pmet_HMR_2032 [cytosol] → 19-hydroxyandrostenedione [cytosol] + H2O [cytosol]
   Genes: CYP4F12

594. (No22)
   2.2694e-06 prot_Q8N118 [extracellular] + pmet_HMR_2032 [cytosol] → 19-hydroxyandrostenedione [cytosol] + H2O [cytosol]
   Genes: CYP4X1

595. (No23)
   2.2694e-06 prot_P98187 [extracellular] + pmet_HMR_2032 [cytosol] → 19-hydroxyandrostenedione [cytosol] + H2O [cytosol]
   Genes: CYP4F8

596. (No24)
   1.7147e-05 prot_P20813 [extracellular] + pmet_HMR_2032 [cytosol] → 19-hydroxyandrostenedione [cytosol] + H2O [cytosol]
   Genes: CYP2B6

597. (No25)
   2.2694e-06 prot_P24903 [extracellular] + pmet_HMR_2032 [cytosol] → 19-hydroxyandrostenedione [cytosol] + H2O [cytosol]
   Genes: CYP2F1

598. (No26)
   2.2694e-06 prot_Q16696 [extracellular] + pmet_HMR_2032 [cytosol] → 19-hydroxyandrostenedione [cytosol] + H2O [cytosol]
   Genes: CYP2A13

599. (No27)
   2.2694e-06 prot_P20853 [extracellular] + pmet_HMR_2032 [cytosol] → 19-hydroxyandrostenedione [cytosol] + H2O [cytosol]
   Genes: CYP2A7

600. (No28)
   1.7147e-05 prot_P11509 [extracellular] + pmet_HMR_2032 [cytosol] → 19-hydroxyandrostenedione [cytosol] + H2O [cytosol]
   Genes: CYP2A6

601. (arm)
   estradiol-17beta + H+ + NADPH + O2 → pmet_HMR_2043  (endoplasmic reticulum)
   Genes: CYP3A43 or CYP2D6 or CYP3A5 or CYP2C18 or CYP2E1 or CYP2J2 or CYP19A1 or CYP1B1 or CYP2C9 or CYP2C8 or CYP1A1 or CYP1A2 or CYP4B1 or CYP2U1 or CYP3A4 or CYP3A7 or CYP2C19 or CYP2S1 or CYP4F11 or CYP4Z1 or CYP4F12 or CYP4X1 or CYP4F8 or CYP2B6 or CYP2F1 or CYP2A13 or CYP2A7 or CYP2A6

602. (No1)
   2.1786e-05 prot_Q9HB55 [extracellular] + pmet_HMR_2043 [endoplasmic reticulum] → 2-hydroxyestradiol-17beta [endoplasmic reticulum] + H2O [endoplasmic reticulum] + NADP+ [endoplasmic reticulum]
   Genes: CYP3A43

603. (No2)
   2.1786e-05 prot_P10635 [extracellular] + pmet_HMR_2043 [endoplasmic reticulum] → 2-hydroxyestradiol-17beta [endoplasmic reticulum] + H2O [endoplasmic reticulum] + NADP+ [endoplasmic reticulum]
   Genes: CYP2D6

604. (No3)
   2.1786e-05 prot_P20815 [extracellular] + pmet_HMR_2043 [endoplasmic reticulum] → 2-hydroxyestradiol-17beta [endoplasmic reticulum] + H2O [endoplasmic reticulum] + NADP+ [endoplasmic reticulum]
   Genes: CYP3A5

605. (No4)
   2.1786e-05 prot_P33260 [extracellular] + pmet_HMR_2043 [endoplasmic reticulum] → 2-hydroxyestradiol-17beta [endoplasmic reticulum] + H2O [endoplasmic reticulum] + NADP+ [endoplasmic reticulum]
   Genes: CYP2C18

606. (No5)
   1.177e-05 prot_P05181 [extracellular] + pmet_HMR_2043 [endoplasmic reticulum] → 2-hydroxyestradiol-17beta [endoplasmic reticulum] + H2O [endoplasmic reticulum] + NADP+ [endoplasmic reticulum]
   Genes: CYP2E1

607. (No6)
   2.1786e-05 prot_P51589 [extracellular] + pmet_HMR_2043 [endoplasmic reticulum] → 2-hydroxyestradiol-17beta [endoplasmic reticulum] + H2O [endoplasmic reticulum] + NADP+ [endoplasmic reticulum]
   Genes: CYP2J2

608. (No7)
   5.3163e-06 prot_P11511 [extracellular] + pmet_HMR_2043 [endoplasmic reticulum] → 2-hydroxyestradiol-17beta [endoplasmic reticulum] + H2O [endoplasmic reticulum] + NADP+ [endoplasmic reticulum]
   Genes: CYP19A1

609. (No8)
   2.1786e-05 prot_Q16678 [extracellular] + pmet_HMR_2043 [endoplasmic reticulum] → 2-hydroxyestradiol-17beta [endoplasmic reticulum] + H2O [endoplasmic reticulum] + NADP+ [endoplasmic reticulum]
   Genes: CYP1B1

610. (No9)
   1.177e-05 prot_P11712 [extracellular] + pmet_HMR_2043 [endoplasmic reticulum] → 2-hydroxyestradiol-17beta [endoplasmic reticulum] + H2O [endoplasmic reticulum] + NADP+ [endoplasmic reticulum]
   Genes: CYP2C9

611. (No10)
   2.1786e-05 prot_P10632 [extracellular] + pmet_HMR_2043 [endoplasmic reticulum] → 2-hydroxyestradiol-17beta [endoplasmic reticulum] + H2O [endoplasmic reticulum] + NADP+ [endoplasmic reticulum]
   Genes: CYP2C8

612. (No11)
   2.1786e-05 prot_P04798 [extracellular] + pmet_HMR_2043 [endoplasmic reticulum] → 2-hydroxyestradiol-17beta [endoplasmic reticulum] + H2O [endoplasmic reticulum] + NADP+ [endoplasmic reticulum]
   Genes: CYP1A1

613. (No12)
   2.1786e-05 prot_P05177 [extracellular] + pmet_HMR_2043 [endoplasmic reticulum] → 2-hydroxyestradiol-17beta [endoplasmic reticulum] + H2O [endoplasmic reticulum] + NADP+ [endoplasmic reticulum]
   Genes: CYP1A2

614. (No13)
   2.1786e-05 prot_P13584 [extracellular] + pmet_HMR_2043 [endoplasmic reticulum] → 2-hydroxyestradiol-17beta [endoplasmic reticulum] + H2O [endoplasmic reticulum] + NADP+ [endoplasmic reticulum]
   Genes: CYP4B1

615. (No14)
   2.1786e-05 prot_Q7Z449 [extracellular] + pmet_HMR_2043 [endoplasmic reticulum] → 2-hydroxyestradiol-17beta [endoplasmic reticulum] + H2O [endoplasmic reticulum] + NADP+ [endoplasmic reticulum]
   Genes: CYP2U1

616. (No15)
   2.1786e-05 prot_P08684 [extracellular] + pmet_HMR_2043 [endoplasmic reticulum] → 2-hydroxyestradiol-17beta [endoplasmic reticulum] + H2O [endoplasmic reticulum] + NADP+ [endoplasmic reticulum]
   Genes: CYP3A4